Organism: Mus musculus
Category: Metabolic

## Reactions and transport
1. NADH + Dihydroxyacetone phosphate + Hydrogen Ion => NAD + Glycerol 3-phosphate; catalyst: Glycerol-3-phosphate dehydrogenase [NAD(+)], cytoplasmic (Gpd1)
2. Palmitoleyl-CoA + Glycerol 3-phosphate => Coenzyme A + LPA(16:1(9Z)/0:0); catalyst: Glycerol-3-phosphate acyltransferase 1, mitochondrial (Gpam)
3. Transport: LPA(16:1(9Z)/0:0) [Mitochondrial Outer Membrane] => LPA(16:1(9Z)/0:0) [Endoplasmic Reticulum Membrane]
4. Stearoyl-CoA + LPA(16:1(9Z)/0:0) => Coenzyme A + PA(16:1(9Z)/18:0); catalyst: 1-acyl-sn-glycerol-3-phosphate acyltransferase beta (Agpat2)
5. PA(16:1(9Z)/18:0) + Water => Phosphate + DG(16:1(9Z)/18:0/0:0); catalyst: Phosphatidate phosphatase LPIN1 (Lpin1)
6. Linoleoyl-CoA + DG(16:1(9Z)/18:0/0:0) => Coenzyme A + TG(16:1(9Z)/18:0/18:2(9Z,12Z))[iso6]; catalyst: Diacylglycerol O-acyltransferase 1 (Dgat1)

## Linked pathways
Glycolysis via Dihydroxyacetone phosphate

## Proteins
Diacylglycerol O-acyltransferase 1 (Dgat1, Q9Z2A7); Glycerol-3-phosphate acyltransferase 1, mitochondrial (Gpam, Q61586); Phosphatidate phosphatase LPIN1 (Lpin1, Q91ZP3); 1-acyl-sn-glycerol-3-phosphate acyltransferase beta (Agpat2, Q8K3K7); Glycerol-3-phosphate dehydrogenase [NAD(+)], cytoplasmic (Gpd1, P13707)

## Metabolites
Coenzyme A; DG(16:1(9Z)/18:0/0:0); Dihydroxyacetone phosphate; Glycerol 3-phosphate; Hydrogen Ion; LPA(16:1(9Z)/0:0); Linoleoyl-CoA; NAD; NADH; PA(16:1(9Z)/18:0); Palmitoleyl-CoA; Phosphate; Stearoyl-CoA; TG(16:1(9Z)/18:0/18:2(9Z,12Z))[iso6]; Water

## Summary
A triglyceride (TG, triacylglycerol, TAG, or triacylglyceride) is an ester derived from glycerol and three fatty acids. Triglycerides are the main constituents of body fat in humans and other animals, as well as vegetable fat. They are also present in the blood to enable the bidirectional transference of adipose fat and blood glucose from the liver, and are a major component of human skin oils (Wikipedia). De novo biosynthesis of triglycerides is also known as the phosphatidic acid pathway, and it is mainly associated with the liver and adipose tissue. All membrane-localized enzymes are coloured dark green in the image. First, dihydroxyacetone phosphate (or glycerone phosphate) from glycolysis is used by the cytosolic enzyme glycerol-3-phosphate dehydrogenase [NAD(+)] to synthesize sn-glycerol 3-phosphate. Second, the mitochondrial outer membrane enzyme glycerol-3-phosphate acyltransferase esterifies an acyl-group to the sn-1 position of sn-glycerol 3-phosphate to form 1-acyl-sn-glycerol 3-phosphate (lysophosphatidic acid or LPA). The next three steps are localized to the endoplasmic reticulum membrane. The enzyme 1-acyl-sn-glycerol-3-phosphate acyltransferase converts LPA into phosphatidic acid (1,2-diacyl-sn-glycerol 3-phosphate) by esterifying an acyl-group to the sn-2 position of the glycerol backbone. Next, magnesium-dependent phosphatidate phosphatase catalyzes the conversion of phosphatidic acid into diacylglycerol. Last, the enzyme diacylglycerol O-acyltransferase synthesizes triacylglycerol from diacylglycerol and a fatty acyl-CoA.

Pathway: De Novo Triacylglycerol Biosynthesis TG(16:1(9Z)/18:0/18:2(9Z,12Z)) (SMP0065500, PW066510)